BiGGr 562_33282: Glycerophospholipid metabolism
Organism: Escherichia coli (genome 562.33282)
39 reactions and 11 genes.
The model file names no subsystems; reactions are grouped by the subsystem or pathway that their identifiers have in BiGG, VMH, KEGG or MetaCyc, so a group may be only a fragment of its pathway.

1. Glycerophosphodiester phosphodiesterase (Glycerophosphocholine), EC 3.1.4.2, 3.1.4.46
   choline alfoscerate + H2O → choline + sn-glycerol 3-phosphate(2-) + hydron  (cytosol)
   Genes: MJBJOAOO_00274

2. CDP-diacylglycerol synthetase (n-C16:0), EC 2.7.7.41
   CTP(4-) + hydron + 1,2-dihexadecanoyl-sn-glycerol-3-phosphate(2-) → CDP-dipalmitoyl-sn-glycerol(2-) + diphosphate(3-)  (cytosol)
   Genes: MJBJOAOO_03911

3. CDP-Diacylglycerol pyrophostatase (n-C16:0), EC 3.6.1.26
   CDP-dipalmitoyl-sn-glycerol(2-) + H2O → cytidine 5'-monophosphate(2-) + 2 hydron + 1,2-dihexadecanoyl-sn-glycerol-3-phosphate(2-)  (cytosol)
   Genes: MJBJOAOO_04623

4. aldose reductase (acetol)
   hydroxyacetone + hydron + NADH(2-) → (R)-propane-1,2-diol + NAD(1-)  (cytosol)
   Genes: MJBJOAOO_04592

5. Phosphatidate phosphatase (n-C16:0), EC 3.1.3.4
   H2O + 1,2-dihexadecanoyl-sn-glycerol-3-phosphate(2-) → 1,2-dipalmitoyl-sn-glycerol + phosphate  (cytosol)
   Genes: MJBJOAOO_02356

6. diacylglycerol kinase (n-C16:0), EC 2.7.1.107
   1,2-dipalmitoyl-sn-glycerol + ATP(4-) → ADP(3-) + hydron + 1,2-dihexadecanoyl-sn-glycerol-3-phosphate(2-)  (cytosol)
   Genes: MJBJOAOO_04481

7. Glycerophosphodiester phosphodiesterase (Glycerophosphoinositol), EC 3.1.4.44
   1-(sn-glycero-3-O-phosphonato)-1D-myo-inositol + H2O → sn-glycerol 3-phosphate(2-) + hydron + myo-inositol  (cytosol)
   Genes: MJBJOAOO_00274

8. Glycerophosphodiester phosphodiesterase (Glycerophosphocholine), EC 3.1.4.2, 3.1.4.46
   choline alfoscerate + H2O → choline + sn-glycerol 3-phosphate(2-) + hydron  (periplasm)
   Genes: MJBJOAOO_01524

9. Glycerophosphodiester phosphodiesterase (Glycerophosphoinositol), EC 3.1.4.44
   1-(sn-glycero-3-O-phosphonato)-1D-myo-inositol + H2O → sn-glycerol 3-phosphate(2-) + hydron + myo-inositol  (periplasm)
   Genes: MJBJOAOO_01524

10. Glycerophosphodiester phosphodiesterase (Glycerophosphoserine), EC 3.1.4.46
   sn-glycero-3-phosphoserine(1-) + H2O → sn-glycerol 3-phosphate(2-) + hydron + L-serine  (periplasm)
   Genes: MJBJOAOO_01524

11. Glycerophosphodiester phosphodiesterase (Glycerophosphoglycerol), EC 3.1.4.46
   sn-glycero-3-phosphoglycerol(1-) + H2O → sn-glycerol 3-phosphate(2-) + glycerol + hydron  (cytosol)
   Genes: MJBJOAOO_00274

12. Lysophospholipase L2 (2-acylglycerophosphoethanolamine, n-C14:0)
   PE(0:0/14:0) + H2O → glycerophosphatidylethanolamine + hydron + tetradecanoate  (cytosol)
   Genes: MJBJOAOO_04725

13. Glycerophosphodiester phosphodiesterase (Glycerophosphoethanolamine), EC 3.1.4.2, 3.1.4.46
   glycerophosphatidylethanolamine + H2O → ethanolaminium(1+) + sn-glycerol 3-phosphate(2-) + hydron  (cytosol)
   Genes: MJBJOAOO_00274

14. Phospholipase A1 (phosphatidylethanolamine, n-C16:0) (periplasm), EC 3.1.1.32
   H2O + 1,2-dihexadecanoyl-sn-glycero-3-phosphoethanolamine zwitterion → 2-hexadecanoyl-sn-glycero-3-phosphoethanolamine zwitterion + hydron + hexadecanoate  (periplasm)
   Genes: MJBJOAOO_04729

15. Lysophospholipase L2 (2-acylglycerophosphoethanolamine, n-C18:0), EC 3.1.1.5
   2-octadecanoyl-sn-glycero-3-phosphoethanolamine + H2O → glycerophosphatidylethanolamine + hydron + octadecanoate  (cytosol)
   Genes: MJBJOAOO_04725

16. 2-acyl-glycerophospho-ethanolamine acyltransferase (n-C18:0), EC 2.3.1.40
   2-octadecanoyl-sn-glycero-3-phosphoethanolamine + ATP(4-) + octadecanoate → adenosine 5'-monophosphate(2-) + 1,2-distearoylphosphatidylethanolamine zwitterion + diphosphate(3-)  (cytosol)
   Genes: MJBJOAOO_00933

17. Phospholipase A1 (phosphatidylethanolamine, n-C18:0) (periplasm), EC 3.1.1.32
   H2O + 1,2-distearoylphosphatidylethanolamine zwitterion → 2-octadecanoyl-sn-glycero-3-phosphoethanolamine + hydron + octadecanoate  (periplasm)
   Genes: MJBJOAOO_04729

18. Phosphatidate phosphatase (periplasmic, n-C14:0)
   H2O + 1,2-dimyrsitoylphosphatidate(2-) → 1,2 ditetradecanoylglycerol + phosphate  (periplasm)
   Genes: MJBJOAOO_02356

19. Phosphatidate phosphatase (periplasmic, n-C16:0), EC 3.1.3.4
   H2O + 1,2-dihexadecanoyl-sn-glycerol-3-phosphate(2-) → 1,2-dipalmitoyl-sn-glycerol + phosphate  (periplasm)
   Genes: MJBJOAOO_02356

20. Glycerophosphodiester phosphodiesterase (Glycerophosphoserine), EC 3.1.4.46
   sn-glycero-3-phosphoserine(1-) + H2O → sn-glycerol 3-phosphate(2-) + hydron + L-serine  (cytosol)
   Genes: MJBJOAOO_00274

21. Lysophospholipase L1 (2-acylglycerophosphoglycerol, n-C18:0) (periplasm)
   1-octadecanoyl-sn-glycero-3-phospho-(1'-sn-glycerol)(1-) + H2O → sn-glycero-3-phosphoglycerol(1-) + hydron + octadecanoate  (periplasm)
   Genes: MJBJOAOO_03603

22. Glycerophosphodiester phosphodiesterase (Glycerophosphoglycerol), EC 3.1.4.46
   sn-glycero-3-phosphoglycerol(1-) + H2O → sn-glycerol 3-phosphate(2-) + glycerol + hydron  (periplasm)
   Genes: MJBJOAOO_01524

23. Lysophospholipase L1 (2-acylglycerophosphoglycerol, n-C16:0) (periplasm)
   1-hexadecanoyl-sn-glycero-3-phospho-(1'-sn-glycerol)(1-) + H2O → sn-glycero-3-phosphoglycerol(1-) + hydron + hexadecanoate  (periplasm)
   Genes: MJBJOAOO_03603

24. Phospholipase A2 (phosphatidylethanolamine, n-C16:0) (periplasm)
   H2O + 1,2-dihexadecanoyl-sn-glycero-3-phosphoethanolamine zwitterion → 1-hexadecanoyl-sn-glycero-3-phosphoethanolamine zwitterion + hydron + hexadecanoate  (periplasm)
   Genes: MJBJOAOO_04729

25. Lysophospholipase L1 (2-acylglycerophosphoethanolamine, n-C16:0) (periplasm)
   1-hexadecanoyl-sn-glycero-3-phosphoethanolamine zwitterion + H2O → glycerophosphatidylethanolamine + hydron + hexadecanoate  (periplasm)
   Genes: MJBJOAOO_03603

26. Glycerophosphodiester phosphodiesterase (Glycerophosphoethanolamine), EC 3.1.4.2, 3.1.4.46
   glycerophosphatidylethanolamine + H2O → ethanolaminium(1+) + sn-glycerol 3-phosphate(2-) + hydron  (periplasm)
   Genes: MJBJOAOO_01524

27. Lysophospholipase L1 (2-acylglycerophosphotidate, n-C18:0) (periplasm), EC 3.1.1.5
   1-stearoyl-sn-glycero-3-phosphate(2-) + H2O → sn-glycerol 3-phosphate(2-) + hydron + octadecanoate  (periplasm)
   Genes: MJBJOAOO_03603

28. Lysophospholipase L1 (2-acylglycerophosphoethanolamine, n-C14:0) (periplasm)
   1-myristoyl-sn-glycero-3-phosphoethanolamine zwitterion + H2O → glycerophosphatidylethanolamine + hydron + tetradecanoate  (periplasm)
   Genes: MJBJOAOO_03603

29. Lysophospholipase L1 (2-acylglycerophosphoglycerol, n-C14:0) (periplasm)
   1-tetradecanoyl-sn-glycero-3-phospho-(1'-sn-glycerol)(1-) + H2O → sn-glycero-3-phosphoglycerol(1-) + hydron + tetradecanoate  (periplasm)
   Genes: MJBJOAOO_03603

30. Lysophospholipase L2 (2-acylglycerophosphoethanolamine, n-C16:0), EC 3.1.1.5
   2-hexadecanoyl-sn-glycero-3-phosphoethanolamine zwitterion + H2O → glycerophosphatidylethanolamine + hydron + hexadecanoate  (cytosol)
   Genes: MJBJOAOO_04725

31. 2-acyl-glycerophospho-ethanolamine acyltransferase (n-C16:0), EC 2.3.1.40
   2-hexadecanoyl-sn-glycero-3-phosphoethanolamine zwitterion + ATP(4-) + hexadecanoate → adenosine 5'-monophosphate(2-) + 1,2-dihexadecanoyl-sn-glycero-3-phosphoethanolamine zwitterion + diphosphate(3-)  (cytosol)
   Genes: MJBJOAOO_00933

32. Phospholipase A2 (phosphatidate, n-C16:0) (periplasm), EC 3.1.1.4
   H2O + 1,2-dihexadecanoyl-sn-glycerol-3-phosphate(2-) → 1-palmitoyl-sn-glycerol 3-phosphate(2-) + hydron + hexadecanoate  (periplasm)
   Genes: MJBJOAOO_04729

33. Lysophospholipase L1 (2-acylglycerophosphotidate, n-C16:0) (periplasm), EC 3.1.1.5
   1-palmitoyl-sn-glycerol 3-phosphate(2-) + H2O → sn-glycerol 3-phosphate(2-) + hydron + hexadecanoate  (periplasm)
   Genes: MJBJOAOO_03603

34. Lysophospholipase L1 (2-acylglycerophosphotidate, n-C12:0) (periplasm), EC 3.1.1.5
   1-lauroyl-sn-glycerol 3-phosphate(2-) + H2O → dodecanoate + sn-glycerol 3-phosphate(2-) + hydron  (periplasm)
   Genes: MJBJOAOO_03603

35. Lysophospholipase L1 (2-acylglycerophosphoethanolamine, n-C12:0) (periplasm)
   PE(12:0/0:0) + H2O → dodecanoate + glycerophosphatidylethanolamine + hydron  (periplasm)
   Genes: MJBJOAOO_03603

36. Phospholipase A2 (phosphatidylethanolamine, n-C18:0) (periplasm)
   H2O + 1,2-distearoylphosphatidylethanolamine zwitterion → 1-stearoyl-sn-glycero-3-phosphoethanolamine + hydron + octadecanoate  (periplasm)
   Genes: MJBJOAOO_04729

37. Lysophospholipase L1 (2-acylglycerophosphoethanolamine, n-C18:0) (periplasm)
   1-stearoyl-sn-glycero-3-phosphoethanolamine + H2O → glycerophosphatidylethanolamine + hydron + octadecanoate  (periplasm)
   Genes: MJBJOAOO_03603

38. diacylglycerol kinase (n-C14:0)
   1,2 ditetradecanoylglycerol + ATP(4-) → ADP(3-) + hydron + 1,2-dimyrsitoylphosphatidate(2-)  (cytosol)
   Genes: MJBJOAOO_04481

39. Phosphatidate phosphatase (n-C14:0)
   H2O + 1,2-dimyrsitoylphosphatidate(2-) → 1,2 ditetradecanoylglycerol + phosphate  (cytosol)
   Genes: MJBJOAOO_02356